Arachidonic acid metabolism in Homo sapiens
Subsystem of blankName (saracardoso/Metabolic_Models), a genome-scale metabolic model of Homo sapiens. It holds 118 reactions and 107 genes.

1. MAR00931, EC 1.14.14.1
   arachidonate + H+ + NADPH + O2 → 7-HETE + H2O + NADP+  (cytosol)
   Genes: CYP3A43 or CYP2D6 or CYP3A5 or CYP2C18 or CYP2E1 or CYP2J2 or CYP19A1 or CYP1B1 or CYP2C9 or CYP2C8 or CYP1A1 or CYP1A2 or CYP4B1 or CYP2U1 or CYP3A4 or CYP3A7 or CYP2C19 or CYP2S1 or CYP4F11 or CYP4Z1 or CYP4F12 or CYP4X1 or CYP4F8 or CYP2B6 or CYP2F1 or CYP2A13 or CYP2A7 or CYP2A6 or CYP3A7-CYP3A51P

2. MAR00932, EC 1.14.14.1
   arachidonate + H+ + NADPH + O2 → 8-HETE + H2O + NADP+  (cytosol)
   Genes: CYP3A43 or CYP2D6 or CYP3A5 or CYP2C18 or CYP2E1 or CYP2J2 or CYP19A1 or CYP1B1 or CYP2C9 or CYP2C8 or CYP1A1 or CYP1A2 or CYP4B1 or CYP2U1 or CYP3A4 or CYP3A7 or CYP2C19 or CYP2S1 or CYP4F11 or CYP4Z1 or CYP4F12 or CYP4X1 or CYP4F8 or CYP2B6 or CYP2F1 or CYP2A13 or CYP2A7 or CYP2A6 or CYP3A7-CYP3A51P

3. MAR00933, EC 1.14.14.1
   arachidonate + H+ + NADPH + O2 → 9-HETE + H2O + NADP+  (cytosol)
   Genes: CYP3A43 or CYP2D6 or CYP3A5 or CYP2C18 or CYP2E1 or CYP2J2 or CYP19A1 or CYP1B1 or CYP2C9 or CYP2C8 or CYP1A1 or CYP1A2 or CYP4B1 or CYP2U1 or CYP3A4 or CYP3A7 or CYP2C19 or CYP2S1 or CYP4F11 or CYP4Z1 or CYP4F12 or CYP4X1 or CYP4F8 or CYP2B6 or CYP2F1 or CYP2A13 or CYP2A7 or CYP2A6 or CYP3A7-CYP3A51P

4. MAR00934, EC 1.14.14.1
   arachidonate + H+ + NADPH + O2 → 10-HETE + H2O + NADP+  (cytosol)
   Genes: CYP3A43 or CYP2D6 or CYP3A5 or CYP2C18 or CYP2E1 or CYP2J2 or CYP19A1 or CYP1B1 or CYP2C9 or CYP2C8 or CYP1A1 or CYP1A2 or CYP4B1 or CYP2U1 or CYP3A4 or CYP3A7 or CYP2C19 or CYP2S1 or CYP4F11 or CYP4Z1 or CYP4F12 or CYP4X1 or CYP4F8 or CYP2B6 or CYP2F1 or CYP2A13 or CYP2A7 or CYP2A6 or CYP3A7-CYP3A51P Closed in the default model.

5. MAR00935, EC 1.14.14.1
   arachidonate + H+ + NADPH + O2 → 11-HETE + H2O + NADP+  (cytosol)
   Genes: CYP3A43 or CYP2D6 or CYP3A5 or CYP2C18 or CYP2E1 or CYP2J2 or CYP19A1 or CYP1B1 or CYP2C9 or CYP2C8 or CYP1A1 or CYP1A2 or CYP4B1 or CYP2U1 or CYP3A4 or CYP3A7 or CYP2C19 or CYP2S1 or CYP4F11 or CYP4Z1 or CYP4F12 or CYP4X1 or CYP4F8 or CYP2B6 or CYP2F1 or CYP2A13 or CYP2A7 or CYP2A6 or CYP3A7-CYP3A51P

6. MAR00936, EC 1.14.14.1
   arachidonate + H+ + NADPH + O2 → 13-HETE + H2O + NADP+  (cytosol)
   Genes: CYP3A43 or CYP2D6 or CYP3A5 or CYP2C18 or CYP2E1 or CYP2J2 or CYP19A1 or CYP1B1 or CYP2C9 or CYP2C8 or CYP1A1 or CYP1A2 or CYP4B1 or CYP2U1 or CYP3A4 or CYP3A7 or CYP2C19 or CYP2S1 or CYP4F11 or CYP4Z1 or CYP4F12 or CYP4X1 or CYP4F8 or CYP2B6 or CYP2F1 or CYP2A13 or CYP2A7 or CYP2A6 or CYP3A7-CYP3A51P

7. MAR00937, EC 1.14.14.1
   arachidonate + H+ + NADPH + O2 → 16(R)-HETE + H2O + NADP+  (cytosol)
   Genes: CYP3A43 or CYP2D6 or CYP3A5 or CYP2C18 or CYP2E1 or CYP2J2 or CYP19A1 or CYP1B1 or CYP2C9 or CYP2C8 or CYP1A1 or CYP1A2 or CYP4B1 or CYP2U1 or CYP3A4 or CYP3A7 or CYP2C19 or CYP2S1 or CYP4F11 or CYP4Z1 or CYP4F12 or CYP4X1 or CYP4F8 or CYP2B6 or CYP2F1 or CYP2A13 or CYP2A7 or CYP2A6

8. MAR00938, EC 1.14.14.1
   arachidonate + H+ + NADPH + O2 → 17-HETE + H2O + NADP+  (cytosol)
   Genes: CYP3A43 or CYP2D6 or CYP3A5 or CYP2C18 or CYP2E1 or CYP2J2 or CYP19A1 or CYP1B1 or CYP2C9 or CYP2C8 or CYP1A1 or CYP1A2 or CYP4B1 or CYP2U1 or CYP3A4 or CYP3A7 or CYP2C19 or CYP2S1 or CYP4F11 or CYP4Z1 or CYP4F12 or CYP4X1 or CYP4F8 or CYP2B6 or CYP2F1 or CYP2A13 or CYP2A7 or CYP2A6 or CYP3A7-CYP3A51P

9. MAR00939, EC 1.14.14.1
   arachidonate + H+ + NADPH + O2 → 18-HETE + H2O + NADP+  (cytosol)
   Genes: CYP3A43 or CYP2D6 or CYP3A5 or CYP2C18 or CYP2E1 or CYP2J2 or CYP19A1 or CYP1B1 or CYP2C9 or CYP2C8 or CYP1A1 or CYP1A2 or CYP4B1 or CYP2U1 or CYP3A4 or CYP3A7 or CYP2C19 or CYP2S1 or CYP4F11 or CYP4Z1 or CYP4F12 or CYP4X1 or CYP4F8 or CYP2B6 or CYP2F1 or CYP2A13 or CYP2A7 or CYP2A6 or CYP3A7-CYP3A51P

10. MAR00940, EC 1.14.14.1
   arachidonate + H+ + NADPH + O2 → 19(S)-HETE + H2O + NADP+  (cytosol)
   Genes: CYP3A43 or CYP2D6 or CYP3A5 or CYP2C18 or CYP2E1 or CYP2J2 or CYP19A1 or CYP1B1 or CYP2C9 or CYP2C8 or CYP1A1 or CYP1A2 or CYP4B1 or CYP2U1 or CYP3A4 or CYP3A7 or CYP2C19 or CYP2S1 or CYP4F11 or CYP4Z1 or CYP4F12 or CYP4X1 or CYP4F8 or CYP2B6 or CYP2F1 or CYP2A13 or CYP2A7 or CYP2A6

11. MAR00941, EC 1.14.15.3
   arachidonate + H+ + NADPH + O2 → 20-hydroxy-arachidonate + H2O + NADP+  (cytosol)
   Genes: CYP4A22 or CYP4A11 Closed in the default model.

12. MAR00942, EC 1.14.14.1
   arachidonate + H+ + NADPH + O2 → 5,6-EET + H2O + NADP+  (cytosol)
   Genes: CYP3A43 or CYP2D6 or CYP3A5 or CYP2C18 or CYP2E1 or CYP2J2 or CYP19A1 or CYP1B1 or CYP2C9 or CYP2C8 or CYP1A1 or CYP1A2 or CYP4B1 or CYP2U1 or CYP3A4 or CYP3A7 or CYP2C19 or CYP2S1 or CYP4F11 or CYP4Z1 or CYP4F12 or CYP4X1 or CYP4F8 or CYP2B6 or CYP2F1 or CYP2A13 or CYP2A7 or CYP2A6 Closed in the default model.

13. MAR00945, EC 3.3.2.9, 3.3.2.10
   5,6-EET + H2O → 5,6-DHET  (cytosol)
   Genes: EPHX2 or EPHX1

14. MAR00943, EC 1.14.14.1
   arachidonate + FADH2 + O2 → 5,6-EET + FAD + H2O  (cytosol)
   Genes: CYP3A43 or CYP2D6 or CYP3A5 or CYP2C18 or CYP2E1 or CYP2J2 or CYP19A1 or CYP1B1 or CYP2C9 or CYP2C8 or CYP1A1 or CYP1A2 or CYP4B1 or CYP2U1 or CYP3A4 or CYP3A7 or CYP2C19 or CYP2S1 or CYP4F11 or CYP4Z1 or CYP4F12 or CYP4X1 or CYP4F8 or CYP2B6 or CYP2F1 or CYP2A13 or CYP2A7 or CYP2A6 or CYP3A7-CYP3A51P
   Evidence: PMID 8651708 Closed in the default model.

15. MAR00944, EC 1.14.14.1
   arachidonate + FADH2 + O2 → 5,6-EET + FAD + H2O  (endoplasmic reticulum)
   Genes: CYP3A43 or CYP2D6 or CYP3A5 or CYP2C18 or CYP2E1 or CYP2J2 or CYP19A1 or CYP1B1 or CYP2C9 or CYP2C8 or CYP1A1 or CYP1A2 or CYP4B1 or CYP2U1 or CYP3A4 or CYP3A7 or CYP2C19 or CYP2S1 or CYP4F11 or CYP4Z1 or CYP4F12 or CYP4X1 or CYP4F8 or CYP2B6 or CYP2F1 or CYP2A13 or CYP2A7 or CYP2A6 or CYP3A7-CYP3A51P
   Evidence: PMID 8651708

16. MAR00946, EC 1.14.14.1
   arachidonate + H+ + NADPH + O2 → 8,9-EET + H2O + NADP+  (cytosol)
   Genes: CYP3A43 or CYP2D6 or CYP3A5 or CYP2C18 or CYP2E1 or CYP2J2 or CYP19A1 or CYP1B1 or CYP2C9 or CYP2C8 or CYP1A1 or CYP1A2 or CYP4B1 or CYP2U1 or CYP3A4 or CYP3A7 or CYP2C19 or CYP2S1 or CYP4F11 or CYP4Z1 or CYP4F12 or CYP4X1 or CYP4F8 or CYP2B6 or CYP2F1 or CYP2A13 or CYP2A7 or CYP2A6 Closed in the default model.

17. MAR00949, EC 3.3.2.9, 3.3.2.10
   8,9-EET + H2O → 8,9-DHET  (cytosol)
   Genes: EPHX2 or EPHX1

18. MAR00947, EC 1.14.14.1
   arachidonate + FADH2 + O2 → 8,9-EET + FAD + H2O  (cytosol)
   Genes: CYP3A43 or CYP2D6 or CYP3A5 or CYP2C18 or CYP2E1 or CYP2J2 or CYP19A1 or CYP1B1 or CYP2C9 or CYP2C8 or CYP1A1 or CYP1A2 or CYP4B1 or CYP2U1 or CYP3A4 or CYP3A7 or CYP2C19 or CYP2S1 or CYP4F11 or CYP4Z1 or CYP4F12 or CYP4X1 or CYP4F8 or CYP2B6 or CYP2F1 or CYP2A13 or CYP2A7 or CYP2A6 or CYP3A7-CYP3A51P
   Evidence: PMID 8651708 Closed in the default model.

19. MAR00948, EC 1.14.14.1
   arachidonate + FADH2 + O2 → 8,9-EET + FAD + H2O  (endoplasmic reticulum)
   Genes: CYP3A43 or CYP2D6 or CYP3A5 or CYP2C18 or CYP2E1 or CYP2J2 or CYP19A1 or CYP1B1 or CYP2C9 or CYP2C8 or CYP1A1 or CYP1A2 or CYP4B1 or CYP2U1 or CYP3A4 or CYP3A7 or CYP2C19 or CYP2S1 or CYP4F11 or CYP4Z1 or CYP4F12 or CYP4X1 or CYP4F8 or CYP2B6 or CYP2F1 or CYP2A13 or CYP2A7 or CYP2A6 or CYP3A7-CYP3A51P
   Evidence: PMID 8651708

20. MAR00950, EC 1.14.14.1
   arachidonate + H+ + NADPH + O2 → 11,12-EET + H2O + NADP+  (cytosol)
   Genes: CYP3A43 or CYP2D6 or CYP3A5 or CYP2C18 or CYP2E1 or CYP2J2 or CYP19A1 or CYP1B1 or CYP2C9 or CYP2C8 or CYP1A1 or CYP1A2 or CYP4B1 or CYP2U1 or CYP3A4 or CYP3A7 or CYP2C19 or CYP2S1 or CYP4F11 or CYP4Z1 or CYP4F12 or CYP4X1 or CYP4F8 or CYP2B6 or CYP2F1 or CYP2A13 or CYP2A7 or CYP2A6 Closed in the default model.

21. MAR00953, EC 3.3.2.9, 3.3.2.10
   11,12-EET + H2O → 11,12-DHET  (cytosol)
   Genes: EPHX2 or EPHX1

22. MAR01065, EC 1.1.1.35, 1.3.3.6, 2.3.1.154, 2.3.1.16, 3.1.2.2, 4.2.1.17, 5.1.99.4, 6.2.1.-
   11,12-EET + ATP + CoA + 2 H2O + NAD+ + O2 → 9,10-epoxy-(6Z,12Z)-octadecadienoic acid + acetyl-CoA + AMP + H2O2 + NADH + PPi  (cytosol)
   Genes: ACAA1 or HSD17B10 or HADHA or ACOX3 or ACOT7 or ACOT8 or ACOT2 or ECHS1 or SLC27A1 or HSD17B4 or BAAT or HADHB or HADH or SLC27A2 or SLC27A3 or AASDH or ACOX1 or ACSF2 or SLC27A4 or ACAA2 or ACSF3 or ACOT4 or ACOT1 or AMACR

23. MAR01066, EC 1.1.1.35, 1.3.3.6, 2.3.1.154, 2.3.1.16, 3.1.2.2, 4.2.1.17, 5.1.99.4, 6.2.1.-
   9,10-epoxy-(6Z,12Z)-octadecadienoic acid + ATP + CoA + 2 H2O + NAD+ + O2 → 7,8-epoxy-(4Z,10Z)-hexadecadienoic acid + acetyl-CoA + AMP + 2 H+ + H2O2 + NADH + PPi  (cytosol)
   Genes: ACAA1 or HSD17B10 or HADHA or ACOX3 or ACOT7 or ACOT8 or ACOT2 or ECHS1 or SLC27A1 or HSD17B4 or BAAT or HADHB or HADH or SLC27A2 or SLC27A3 or AASDH or ACOX1 or ACSF2 or SLC27A4 or ACAA2 or ACSF3 or ACOT4 or ACOT1 or AMACR

24. MAR01067, EC 1.1.1.35, 1.3.3.6, 2.3.1.154, 2.3.1.16, 3.1.2.2, 4.2.1.17, 5.1.99.4, 6.2.1.-
   7,8-epoxy-(4Z,10Z)-hexadecadienoic acid + ATP + CoA + 2 H2O + NAD+ + O2 → 5,6-epoxy-(8Z)-tetradecenoic acid + acetyl-CoA + AMP + H2O2 + NADH + PPi  (cytosol)
   Genes: ACAA1 or HSD17B10 or HADHA or ACOX3 or ACOT7 or ACOT8 or ACOT2 or ECHS1 or SLC27A1 or HSD17B4 or BAAT or HADHB or HADH or SLC27A2 or SLC27A3 or AASDH or ACOX1 or ACSF2 or SLC27A4 or ACAA2 or ACSF3 or ACOT4 or ACOT1 or AMACR

25. MAR00951, EC 1.14.14.1
   arachidonate + FADH2 + O2 → 11,12-EET + FAD + H2O  (cytosol)
   Genes: CYP3A43 or CYP2D6 or CYP3A5 or CYP2C18 or CYP2E1 or CYP2J2 or CYP19A1 or CYP1B1 or CYP2C9 or CYP2C8 or CYP1A1 or CYP1A2 or CYP4B1 or CYP2U1 or CYP3A4 or CYP3A7 or CYP2C19 or CYP2S1 or CYP4F11 or CYP4Z1 or CYP4F12 or CYP4X1 or CYP4F8 or CYP2B6 or CYP2F1 or CYP2A13 or CYP2A7 or CYP2A6 or CYP3A7-CYP3A51P
   Evidence: PMID 8651708 Closed in the default model.

26. MAR00954, EC 1.14.14.1
   arachidonate + H+ + NADPH + O2 → 14,15-EET + H2O + NADP+  (cytosol)
   Genes: CYP3A43 or CYP2D6 or CYP3A5 or CYP2C18 or CYP2E1 or CYP2J2 or CYP19A1 or CYP1B1 or CYP2C9 or CYP2C8 or CYP1A1 or CYP1A2 or CYP4B1 or CYP2U1 or CYP3A4 or CYP3A7 or CYP2C19 or CYP2S1 or CYP4F11 or CYP4Z1 or CYP4F12 or CYP4X1 or CYP4F8 or CYP2B6 or CYP2F1 or CYP2A13 or CYP2A7 or CYP2A6 Closed in the default model.

27. MAR00957, EC 3.3.2.9, 3.3.2.10
   14,15-EET + H2O → 14,15-DHET  (cytosol)
   Genes: EPHX2 or EPHX1

28. MAR01068, EC 1.1.1.35, 1.3.3.6, 2.3.1.154, 2.3.1.16, 3.1.2.2, 4.2.1.17, 5.1.99.4, 6.2.1.-
   14,15-EET + ATP + CoA + 2 H2O + NAD+ + O2 → 12,13-epoxy-(6Z,9Z)-octadecadienoic acid + acetyl-CoA + AMP + H2O2 + NADH + PPi  (cytosol)
   Genes: ACAA1 or HSD17B10 or HADHA or ACOX3 or ACOT7 or ACOT8 or ACOT2 or ECHS1 or SLC27A1 or HSD17B4 or BAAT or HADHB or HADH or SLC27A2 or SLC27A3 or AASDH or ACOX1 or ACSF2 or SLC27A4 or ACAA2 or ACSF3 or ACOT4 or ACOT1 or AMACR

29. MAR01069, EC 1.1.1.35, 1.3.3.6, 2.3.1.154, 2.3.1.16, 3.1.2.2, 4.2.1.17, 5.1.99.4, 6.2.1.-
   12,13-epoxy-(6Z,9Z)-octadecadienoic acid + ATP + CoA + 2 H2O + NAD+ + O2 → 10,11-epoxy-(4Z,7Z)-hexadecadienoic acid + acetyl-CoA + AMP + 2 H+ + H2O2 + NADH + PPi  (cytosol)
   Genes: ACAA1 or HSD17B10 or HADHA or ACOX3 or ACOT7 or ACOT8 or ACOT2 or ECHS1 or SLC27A1 or HSD17B4 or BAAT or HADHB or HADH or SLC27A2 or SLC27A3 or AASDH or ACOX1 or ACSF2 or SLC27A4 or ACAA2 or ACSF3 or ACOT4 or ACOT1 or AMACR

30. MAR01070, EC 1.1.1.35, 1.3.3.6, 2.3.1.154, 2.3.1.16, 3.1.2.2, 4.2.1.17, 5.1.99.4, 6.2.1.-
   10,11-epoxy-(4Z,7Z)-hexadecadienoic acid + ATP + CoA + H+ + 2 H2O + NAD+ + O2 → 8,9-epoxy-(5Z)-tetradecenoic acid + acetyl-CoA + AMP + H2O2 + NADH + PPi  (cytosol)
   Genes: ACAA1 or HSD17B10 or HADHA or ACOX3 or ACOT7 or ACOT8 or ACOT2 or ECHS1 or SLC27A1 or HSD17B4 or BAAT or HADHB or HADH or SLC27A2 or SLC27A3 or AASDH or ACOX1 or ACSF2 or SLC27A4 or ACAA2 or ACSF3 or ACOT4 or ACOT1 or AMACR

31. MAR00955, EC 1.14.14.1
   arachidonate + FADH2 + O2 → 14,15-EET + FAD + H2O  (cytosol)
   Genes: CYP3A43 or CYP2D6 or CYP3A5 or CYP2C18 or CYP2E1 or CYP2J2 or CYP19A1 or CYP1B1 or CYP2C9 or CYP2C8 or CYP1A1 or CYP1A2 or CYP4B1 or CYP2U1 or CYP3A4 or CYP3A7 or CYP2C19 or CYP2S1 or CYP4F11 or CYP4Z1 or CYP4F12 or CYP4X1 or CYP4F8 or CYP2B6 or CYP2F1 or CYP2A13 or CYP2A7 or CYP2A6 or CYP3A7-CYP3A51P
   Evidence: PMID 8651708 Closed in the default model.

32. MAR00956, EC 1.14.14.1
   arachidonate + FADH2 + O2 → 14,15-EET + FAD + H2O  (endoplasmic reticulum)
   Genes: CYP3A43 or CYP2D6 or CYP3A5 or CYP2C18 or CYP2E1 or CYP2J2 or CYP19A1 or CYP1B1 or CYP2C9 or CYP2C8 or CYP1A1 or CYP1A2 or CYP4B1 or CYP2U1 or CYP3A4 or CYP3A7 or CYP2C19 or CYP2S1 or CYP4F11 or CYP4Z1 or CYP4F12 or CYP4X1 or CYP4F8 or CYP2B6 or CYP2F1 or CYP2A13 or CYP2A7 or CYP2A6 or CYP3A7-CYP3A51P
   Evidence: PMID 8651708

33. MAR00958, EC 1.13.11.34
   arachidonate + O2 → 5(S)-HPETE  (cytosol)
   Genes: ALOX5
   Evidence: PMID 3118366, 3164719, 3006030 Closed in the default model.

34. MAR00959, EC 1.13.11.34
   5(S)-HPETE → H2O + leukotriene A4  (cytosol)
   Genes: ALOX5
   Evidence: PMID 3164719, 3118366, 3006030 Closed in the default model.

35. MAR00960, EC 1.11.1.9
   5(S)-HPETE + 2 GSH → 5(S)-HETE + GSSG + H2O  (cytosol)
   Genes: GPX7 or PRDX6 or GPX8 or GPX4 or GPX2 or GPX6 or GPX3 or GPX5 or GPX1 Closed in the default model.

36. MAR00961, EC 1.13.11.31
   5(S)-HETE + 2 H+ + O2 → H2O + leukotriene B4  (cytosol)
   Genes: ALOX12
   Evidence: PMID 1326548, 7929234 Closed in the default model.

37. Carbonyl Reductase (NADPH), EC 1.1.1.184
   leukotriene B4 + NADP+ ⇌ 5-oxo-12-HETE + H+ + NADPH  (cytosol)
   Genes: CBR1 or CBR3
   Evidence: PMID 1326548, 7929234

38. MAR00979
   5-oxo-12-HETE ⇌ 5-oxo-6-trans-LTB4  (cytosol)
   Evidence: PMID 1326548, 7929234

39. Leukotriene-B4 20-Monooxygenase, EC 1.14.13.30
   H+ + leukotriene B4 + NADPH + O2 → 5,12,20-TriHETE + H2O + NADP+  (cytosol)
   Evidence: PMID 10224163, 2377602, 9837935

40. MAR00969, EC 1.14.13.30
   5(S)-HETE + H+ + NADPH + O2 → 20-hydroxy-5S-HETE + H2O + NADP+  (cytosol)
   Genes: CYP4F11 or CYP4F22 or CYP4F2 or CYP4F8 or CYP4F3
   Evidence: PMID 7929234, 1326548

41. MAR00971, EC 1.13.11.34
   5(S)-HETE + 2 H+ + O2 → 5,15-DiHETE + H2O  (cytosol)
   Genes: ALOX5
   Evidence: PMID 1326548, 7929234

42. MAR00973, EC 1.1.1.184
   5(S)-HETE + NADP+ → 5-oxo-ETE + H+ + NADPH  (cytosol)
   Genes: DHRS4 or CBR1 or CBR3
   Evidence: PMID 1326548, 7929234 Closed in the default model.

43. MAR00976, EC 1.13.11.31
   5-oxo-ETE + 2 H+ + O2 → 5-oxo-12-HETE + H2O  (cytosol)
   Genes: ALOX12
   Evidence: PMID 7929234, 1326548 Closed in the default model.

44. Arachidonate 12-Lipoxygenase, EC 1.13.11.31
   2 5-oxo-ETE + O2 → 2 5-oxo-12-HETE  (cytosol)
   Genes: ALOX12
   Evidence: PMID 1326548, 7929234 Closed in the default model.

45. MAR00963, EC 1.11.1.9
   5(S)-HPETE + 2 GSH → 5(S)-HETE + GSSG + H2O  (mitochondria)
   Genes: GPX7 or PRDX6 or GPX8 or GPX4 or GPX2 or GPX6 or GPX3 or GPX5 or GPX1

46. MAR00964, EC 1.13.11.31
   5(S)-HETE + 2 H+ + O2 → H2O + leukotriene B4  (mitochondria)
   Genes: ALOX12
   Evidence: PMID 1326548, 7929234 Closed in the default model.

47. Carbonyl Reductase (NADPH), EC 1.1.1.184
   leukotriene B4 + NADP+ ⇌ H+ + NADPH + 5-oxo-12-HETE  (mitochondria)
   Genes: DHRS4
   Evidence: PMID 1326548, 7929234

48. Carbonyl Reductase (NADPH), EC 1.1.1.184
   5(S)-HETE + NADP+ ⇌ H+ + NADPH + 5-oxo-ETE  (mitochondria)
   Genes: DHRS4
   Evidence: PMID 1326548, 7929234

49. Arachidonate 12-Lipoxygenase, EC 1.13.11.31
   O2 + 2 5-oxo-ETE → 2 5-oxo-12-HETE  (mitochondria)
   Evidence: PMID 1326548, 7929234

50. MAR00967, EC 1.13.11.31
   5(S)-HETE + 2 H+ + O2 → H2O + leukotriene B4  (endoplasmic reticulum)
   Genes: ALOX12
   Evidence: PMID 1326548, 7929234 Closed in the default model.

51. MAR00980, EC 1.1.1.184
   5,12-DiHETE + NADP+ → 5-oxo-12-HETE + H+ + NADPH  (cytosol)
   Genes: DHRS4 or CBR1 or CBR3
   Evidence: PMID 7929234, 1326548 Closed in the default model.

52. MAR00981, EC 1.14.13.30
   5,12-DiHETE + H+ + NADPH + O2 → 5,12,20-TriHETE + H2O + NADP+  (cytosol)
   Genes: CYP4F11 or CYP4F22 or CYP4F2 or CYP4F8 or CYP4F3
   Evidence: PMID 9837935, 2377602, 10224163 Closed in the default model.

53. MAR00983, EC 1.13.11.33
   arachidonate + O2 → 15(S)-HPETE  (cytosol)
   Genes: ALOX15 or ALOX15B Closed in the default model.

54. MAR00991, EC 1.14.14.1
   15(S)-HPETE ⇌ 15H-11,12-EETA  (cytosol)
   Genes: CYP3A43 or CYP2D6 or CYP3A5 or CYP2C18 or CYP2E1 or CYP2J2 or CYP19A1 or CYP1B1 or CYP2C9 or CYP2C8 or CYP1A1 or CYP1A2 or CYP4B1 or CYP2U1 or CYP3A4 or CYP3A7 or CYP2C19 or CYP2S1 or CYP4F11 or CYP4Z1 or CYP4F12 or CYP4X1 or CYP4F8 or CYP2B6 or CYP2F1 or CYP2A13 or CYP2A7 or CYP2A6

55. MAR00992, EC 1.14.14.1
   11,12,15-THETA ⇌ 15H-11,12-EETA + H2O  (cytosol)
   Genes: CYP3A43 or CYP2D6 or CYP3A5 or CYP2C18 or CYP2E1 or CYP2J2 or CYP19A1 or CYP1B1 or CYP2C9 or CYP2C8 or CYP1A1 or CYP1A2 or CYP4B1 or CYP2U1 or CYP3A4 or CYP3A7 or CYP2C19 or CYP2S1 or CYP4F11 or CYP4Z1 or CYP4F12 or CYP4X1 or CYP4F8 or CYP2B6 or CYP2F1 or CYP2A13 or CYP2A7 or CYP2A6

56. MAR00993, EC 1.14.14.1
   11h-14,15-EETA ⇌ 15(S)-HPETE  (cytosol)
   Genes: CYP3A43 or CYP2D6 or CYP3A5 or CYP2C18 or CYP2E1 or CYP2J2 or CYP19A1 or CYP1B1 or CYP2C9 or CYP2C8 or CYP1A1 or CYP1A2 or CYP4B1 or CYP2U1 or CYP3A4 or CYP3A7 or CYP2C19 or CYP2S1 or CYP4F11 or CYP4Z1 or CYP4F12 or CYP4X1 or CYP4F8 or CYP2B6 or CYP2F1 or CYP2A13 or CYP2A7 or CYP2A6

57. MAR01010, EC 1.13.11.31
   14,15-DiHETE ⇌ 15(S)-HPETE  (cytosol)
   Genes: ALOX12
   Evidence: PMID 10224163

58. MAR01015, EC 1.13.11.34
   15(S)-HPETE + O2 → 5,6-epoxytetraene + H2O2  (cytosol)
   Genes: ALOX5
   Evidence: PMID 9870464, 11323741 Closed in the default model.

59. MAR01020, EC 3.3.2.9, 3.3.2.10
   5,6-epoxytetraene + H2O → lipoxin B4  (cytosol)
   Genes: EPHX2 or EPHX1
   Evidence: PMID 11323741, 9870464 Closed in the default model.

60. MAR01025, EC 3.3.2.9, 3.3.2.10
   5,6-epoxytetraene + H2O ⇌ lipoxin A4  (cytosol)
   Genes: EPHX2 or EPHX1
   Evidence: PMID 9870464, 11323741

61. MAR00985, EC 1.13.11.33
   arachidonate + O2 → 15(S)-HPETE  (nucleus)
   Genes: ALOX15 or ALOX15B Closed in the default model.

62. MAR01016, EC 1.13.11.34
   15(S)-HPETE + O2 → 5,6-epoxytetraene + H2O2  (nucleus)
   Genes: ALOX5
   Evidence: PMID 9870464, 11323741 Closed in the default model.

63. MAR01021, EC 3.3.2.9, 3.3.2.10
   5,6-epoxytetraene + H2O → lipoxin B4  (nucleus)
   Genes: EPHX2 or EPHX1
   Evidence: PMID 11323741, 9870464 Closed in the default model.

64. MAR01026, EC 3.3.2.9, 3.3.2.10
   5,6-epoxytetraene + H2O ⇌ lipoxin A4  (nucleus)
   Genes: EPHX2 or EPHX1
   Evidence: PMID 9870464, 11323741

65. MAR00986, EC 1.13.11.33
   arachidonate + O2 → 15(S)-HPETE  (endoplasmic reticulum)
   Genes: ALOX15 or ALOX15B

66. MAR01017, EC 1.13.11.34
   15(S)-HPETE + O2 → 5,6-epoxytetraene + H2O2  (endoplasmic reticulum)
   Genes: ALOX5
   Evidence: PMID 9870464, 11323741

67. MAR01022, EC 3.3.2.9, 3.3.2.10
   5,6-epoxytetraene + H2O ⇌ lipoxin B4  (endoplasmic reticulum)
   Genes: EPHX2 or EPHX1
   Evidence: PMID 11323741, 9870464

68. MAR01027, EC 3.3.2.9, 3.3.2.10
   5,6-epoxytetraene + H2O ⇌ lipoxin A4  (endoplasmic reticulum)
   Genes: EPHX2 or EPHX1
   Evidence: PMID 9870464, 11323741

69. MAR00994, EC 1.14.14.1
   11,14,15-THETA ⇌ 11h-14,15-EETA + H2O  (cytosol)
   Genes: CYP3A43 or CYP2D6 or CYP3A5 or CYP2C18 or CYP2E1 or CYP2J2 or CYP19A1 or CYP1B1 or CYP2C9 or CYP2C8 or CYP1A1 or CYP1A2 or CYP4B1 or CYP2U1 or CYP3A4 or CYP3A7 or CYP2C19 or CYP2S1 or CYP4F11 or CYP4Z1 or CYP4F12 or CYP4X1 or CYP4F8 or CYP2B6 or CYP2F1 or CYP2A13 or CYP2A7 or CYP2A6

70. MAR00995, EC 1.14.99.1
   arachidonate + H+ + NADPH + O2 → 15(R)-HETE + H2O + NADP+  (cytosol)
   Genes: PTGS2 or PTGS1

71. MAR00998, EC 1.13.11.34
   15(R)-HETE + O2 → (5S,6S)-epoxy-(15R)-hydroxy-ETE + H2O  (cytosol)
   Genes: ALOX5
   Evidence: PMID 11323741, 11323741, 9870464

72. MAR01002, EC 3.3.2.9, 3.3.2.10
   (5S,6S)-epoxy-(15R)-hydroxy-ETE + H2O ⇌ 15-epi-lipoxin A4  (cytosol)
   Genes: EPHX2 or EPHX1
   Evidence: PMID 11323741, 9870464, 11323741

73. MAR01006, EC 3.3.2.9, 3.3.2.10
   (5S,6S)-epoxy-(15R)-hydroxy-ETE + H2O ⇌ 15-epi-lipoxin B4  (cytosol)
   Genes: EPHX2 or EPHX1
   Evidence: PMID 11323741, 11323741, 9870464

74. MAR00997, EC 1.14.99.1
   arachidonate + H+ + NADPH + O2 → 15(R)-HETE + H2O + NADP+  (endoplasmic reticulum)
   Genes: PTGS2 or PTGS1

75. MAR01000, EC 1.13.11.34
   15(R)-HETE + O2 → (5S,6S)-epoxy-(15R)-hydroxy-ETE + H2O  (endoplasmic reticulum)
   Genes: ALOX5
   Evidence: PMID 11323741, 11323741, 9870464

76. MAR01004, EC 3.3.2.9, 3.3.2.10
   (5S,6S)-epoxy-(15R)-hydroxy-ETE + H2O ⇌ 15-epi-lipoxin A4  (endoplasmic reticulum)
   Genes: EPHX2 or EPHX1
   Evidence: PMID 11323741, 9870464, 11323741

77. MAR01008, EC 3.3.2.9, 3.3.2.10
   (5S,6S)-epoxy-(15R)-hydroxy-ETE + H2O ⇌ 15-epi-lipoxin B4  (endoplasmic reticulum)
   Genes: EPHX2 or EPHX1
   Evidence: PMID 11323741, 11323741, 9870464

78. MAR01011, EC 1.13.11.31
   14,15-DiHETE → 15(S)-HPETE  (nucleus)
   Genes: ALOX12
   Evidence: PMID 10224163 Closed in the default model.

79. MAR01013, EC 1.13.11.34
   14,15-DiHETE + 2 H+ + O2 → H2O + lipoxin B4  (cytosol)
   Genes: ALOX5
   Evidence: PMID 9870464, 11323741 Closed in the default model.

80. MAR01014, EC 1.13.11.34
   14,15-DiHETE + 2 H+ + O2 → H2O + lipoxin B4  (nucleus)
   Genes: ALOX5
   Evidence: PMID 9870464, 11323741 Closed in the default model.

81. MAR01029, EC 1.13.11.31
   arachidonate + O2 → 12(S)-HPETE  (cytosol)
   Genes: ALOX12 Closed in the default model.

82. MAR01037, EC 1.13.11.31
   12(S)-HPETE + 2 GSH → 12(S)-HETE + GSSG + H2O  (cytosol)
   Genes: ALOX12

83. MAR01040
   12(S)-HETE + NADP+ → 12-oxoETE + H+ + NADPH  (cytosol)

84. MAR01071, EC 1.14.13.30
   12(S)-HETE + H+ + NADPH + O2 → 12,20-diHETE + H2O + NADP+  (cytosol)
   Genes: CYP4F11 or CYP4F22 or CYP4F2 or CYP4F8 or CYP4F3
   Evidence: PMID 3040745

85. MAR01073, EC 1.13.11.31
   12(S)-HETE + 2 H+ + O2 → 11,12-dihydroxy-(5E,7E,9E,14Z)-eicosatetraenoate + H2O  (cytosol)
   Genes: ALOX12

86. MAR01074, EC 1.3.1.-
   12(S)-HETE + H+ + NADH ⇌ 12-hetre + NAD+  (cytosol)
   Genes: PTGR1 or HSD17B12 or TECRL

87. MAR01075, EC 1.13.11.34
   12(S)-HETE + 2 H+ + O2 → H2O + leukotriene B4  (cytosol)
   Genes: ALOX5
   Evidence: PMID 9837935, 2377602, 10224163 Closed in the default model.

88. MAR01041, EC 5.4.4.-
   12(S)-HPETE ⇌ hepoxilin B3  (cytosol)

89. MAR01042
   H2O + hepoxilin B3 ⇌ trioxilin B3  (cytosol)

90. MAR01043, EC 1.11.1.9
   12(S)-HPETE ⇌ hepoxilin A3  (cytosol)
   Genes: GPX7 or PRDX6 or GPX8 or GPX4 or GPX2 or GPX6 or GPX3 or GPX5 or GPX1
   Evidence: PMID 9837935, 3942774, 2377602, 10224163

91. MAR01050, EC 2.5.1.18
   GSH + hepoxilin A3 ⇌ hepoxilin A3-c  (cytosol)
   Genes: MGST1 or GSTO2 or GSTP1 or MGST2 or GSTT2 or GSTZ1 or GSTT2B or GSTM1 or GSTM5 or GSTM3 or MGST3 or PTGES or GSTO1 or HPGDS or GSTM4 or GSTA4 or GSTA3 or GSTA5 or GSTK1 or GSTM2 or GSTA1 or GSTA2
   Evidence: PMID 9755286

92. MAR01055, EC 3.3.2.9, 3.3.2.10
   H2O + hepoxilin A3 ⇌ trioxilin A3  (cytosol)
   Genes: EPHX2 or EPHX1
   Evidence: PMID 3942774

93. MAR01059, EC 1.14.13.30
   H+ + hepoxilin A3 + NADPH + O2 → 20-OH-hepoxilin A3 + H2O + NADP+  (cytosol)
   Genes: CYP4F11 or CYP4F22 or CYP4F2 or CYP4F8 or CYP4F3
   Evidence: PMID 9837935, 2377602, 10224163

94. MAR01030, EC 1.13.11.31
   arachidonate + O2 → 12(S)-HPETE  (extracellular)
   Genes: ALOX12 Closed in the default model.

95. MAR01045, EC 1.11.1.9
   12(S)-HPETE ⇌ hepoxilin A3  (extracellular)
   Genes: GPX7 or PRDX6 or GPX8 or GPX4 or GPX2 or GPX6 or GPX3 or GPX5 or GPX1
   Evidence: PMID 9837935, 3942774, 2377602, 10224163

96. MAR01033, EC 1.13.11.31
   arachidonate + O2 → 12(S)-HPETE  (endoplasmic reticulum)
   Genes: ALOX12

97. MAR01039, EC 1.13.11.31
   12(S)-HPETE + 2 GSH → 12(S)-HETE + GSSG + H2O  (endoplasmic reticulum)
   Genes: ALOX12

98. MAR01072, EC 1.14.13.30
   12(S)-HETE + H+ + NADPH + O2 → 12,20-diHETE + H2O + NADP+  (endoplasmic reticulum)
   Genes: CYP4F11 or CYP4F22 or CYP4F2 or CYP4F8 or CYP4F3
   Evidence: PMID 3040745

99. MAR01077, EC 1.13.11.34
   12(S)-HETE + 2 H+ + O2 → H2O + leukotriene B4  (endoplasmic reticulum)
   Genes: ALOX5
   Evidence: PMID 9837935, 2377602, 10224163 Closed in the default model.

100. MAR01049, EC 1.11.1.9
   12(S)-HPETE ⇌ hepoxilin A3  (endoplasmic reticulum)
   Genes: GPX7 or PRDX6 or GPX8 or GPX4 or GPX2 or GPX6 or GPX3 or GPX5 or GPX1
   Evidence: PMID 9837935, 3942774, 2377602, 10224163

101. MAR01057, EC 3.3.2.9, 3.3.2.10
   H2O + hepoxilin A3 ⇌ trioxilin A3  (endoplasmic reticulum)
   Genes: EPHX2 or EPHX1
   Evidence: PMID 3942774

102. MAR01061, EC 1.14.13.30
   H+ + hepoxilin A3 + NADPH + O2 → 20-OH-hepoxilin A3 + H2O + NADP+  (endoplasmic reticulum)
   Genes: CYP4F11 or CYP4F22 or CYP4F2 or CYP4F8 or CYP4F3
   Evidence: PMID 9837935, 2377602, 10224163

103. MAR01062, EC 1.13.11.31
   arachidonate + O2 → 8(S)-HPETE  (cytosol)
   Genes: ALOX12

104. MAR01063, EC 1.13.11.31
   8(S)-HPETE + 2 GSH → 8(S)-HETE + GSSG + H2O  (cytosol)
   Genes: ALOX12

105. MAR01064, EC 1.13.11.31
   arachidonate + O2 → (11R)-HPETE  (cytosol)
   Genes: ALOX12

106. MAR03015, EC 3.1.2.2, 3.1.2.22
   arachidonyl-CoA + H2O → arachidonate + CoA + H+  (peroxisome)
   Genes: ACOT7 or ACOT2 or PPT1 or BAAT or ACOT4 or ACOT1 or ACOT6 or PPT2 or EGFL8
   Evidence: PMID 10092594, 6151837

107. MAR00987, EC 1.13.11.33
   arachidonate + O2 → 15(S)-HPETE  (peroxisome)
   Genes: ALOX15 or ALOX15B

108. MAR01018, EC 1.13.11.34
   15(S)-HPETE + O2 → 5,6-epoxytetraene + H2O2  (peroxisome)
   Genes: ALOX5
   Evidence: PMID 9870464, 11323741

109. MAR01023, EC 3.3.2.9, 3.3.2.10
   5,6-epoxytetraene + H2O ⇌ lipoxin B4  (peroxisome)
   Genes: EPHX2 or EPHX1
   Evidence: PMID 11323741, 9870464

110. MAR01028, EC 3.3.2.9, 3.3.2.10
   5,6-epoxytetraene + H2O ⇌ lipoxin A4  (peroxisome)
   Genes: EPHX2 or EPHX1
   Evidence: PMID 9870464, 11323741

111. MAR00996, EC 1.14.99.1
   arachidonate + H+ + NADPH + O2 → 15(R)-HETE + H2O + NADP+  (peroxisome)
   Genes: PTGS2 or PTGS1

112. MAR00999, EC 1.13.11.34
   15(R)-HETE + O2 → (5S,6S)-epoxy-(15R)-hydroxy-ETE + H2O  (peroxisome)
   Genes: ALOX5
   Evidence: PMID 11323741, 11323741, 9870464

113. MAR01003, EC 3.3.2.9, 3.3.2.10
   (5S,6S)-epoxy-(15R)-hydroxy-ETE + H2O ⇌ 15-epi-lipoxin A4  (peroxisome)
   Genes: EPHX2 or EPHX1
   Evidence: PMID 11323741, 9870464, 11323741

114. MAR01007, EC 3.3.2.9, 3.3.2.10
   (5S,6S)-epoxy-(15R)-hydroxy-ETE + H2O ⇌ 15-epi-lipoxin B4  (peroxisome)
   Genes: EPHX2 or EPHX1
   Evidence: PMID 11323741, 11323741, 9870464

115. MAR01034, EC 1.13.11.31
   arachidonate + O2 → 12(S)-HPETE  (peroxisome)
   Genes: ALOX12

116. MAR01048, EC 1.11.1.9
   12(S)-HPETE ⇌ hepoxilin A3  (peroxisome)
   Genes: GPX7 or PRDX6 or GPX8 or GPX4 or GPX2 or GPX6 or GPX3 or GPX5 or GPX1
   Evidence: PMID 9837935, 3942774, 2377602, 10224163

117. MAR01054, EC 2.5.1.18
   GSH + hepoxilin A3 ⇌ hepoxilin A3-c  (peroxisome)
   Genes: MGST1 or GSTO2 or GSTP1 or MGST2 or GSTT2 or GSTZ1 or GSTT2B or GSTM1 or GSTM5 or GSTM3 or MGST3 or PTGES or GSTO1 or HPGDS or GSTM4 or GSTA4 or GSTA3 or GSTA5 or GSTK1 or GSTM2 or GSTA1 or GSTA2
   Evidence: PMID 9755286

118. MAR01058, EC 3.3.2.9, 3.3.2.10
   H2O + hepoxilin A3 ⇌ trioxilin A3  (peroxisome)
   Genes: EPHX2 or EPHX1
   Evidence: PMID 3942774